Inorganic Ion Transport and Metabolism in an organism or community that the file does not name
Subsystem of SRR9220388.asm1 (Gibbons-Lab/2021_microbiome_course_data), a genome-scale metabolic model of an organism or community that the file does not name. It holds 110 reactions and 120 genes.
The model file names no subsystems; reactions are grouped by the subsystem or pathway that their identifiers have in BiGG, VMH, KEGG or MetaCyc, so a group may be only a fragment of its pathway.

- Arsenate + 2 Reduced glutathione + 2 H+ => Arsenite + Oxidized glutathione + H2O in the cytosol. Arsenate reductase (EC 1.20.4.1), encoded by k141_786_216 or (k141_1037_15 and k141_1953_26).
- Calcium [cytosol] + H+ [periplasm] => Calcium [periplasm] + H+ [cytosol]. Calcium (Ca+2) transport out via proton antiport (periplasm), encoded by k141_2541_38.
- Calcium [cytosol] + Sodium [periplasm] <=> Calcium [periplasm] + Sodium [cytosol]. Calcium / sodium antiporter (1:1), encoded by k141_2889_224 or k141_383_2.
- 2 Coprogen + Reduced riboflavin => 2 Coprogen unloaded (no Fe(III)) + 2 Fe2+ + 2 H+ + Riboflavin C17H20N4O6 in the cytosol. Coprogen(Fe(III)) reductase, no gene assigned.
- Coprogen unloaded (no Fe(III)) [cytosol] + H+ [periplasm] => Coprogen unloaded (no Fe(III)) [periplasm] + H+ [cytosol]. Coprogen unloaded secretion, no gene assigned.
- Coprogen unloaded (no Fe(III)) [periplasm] + H+ [periplasm] => Coprogen unloaded (no Fe(III)) [extracellular space] + H+ [cytosol]. Coprogen unloaded secretion (extracellular), no gene assigned.
- Fe2+ [cytosol] + H+ [periplasm] => Fe2+ [periplasm] + H+ [cytosol]. Iron (Fe+2) transport out via proton antiport (periplasm), encoded by k141_2177_66.
- ATP [cytosol] + Fe2+ [periplasm] + H2O [cytosol] => ADP [cytosol] + Fe2+ [cytosol] + H+ [cytosol] + Phosphate [cytosol]. Iron (II) transport via ABC system (periplasm), encoded by k141_1012_81 or (k141_487_4 and k141_487_5 and k141_487_6 and k141_487_7).
- Fe2+ [periplasm] + H+ [periplasm] => Fe2+ [cytosol] + H+ [cytosol]. Iron (II) transport in via proton symport (periplasm), encoded by k141_786_127.
- Fe2+ [periplasm] => Fe2+ [cytosol]. Iron (+2) transport in via permease (no H+), encoded by k141_2889_75.
- 4 Fe2+ + 4 H+ + O2 => 4 Iron (Fe3+) + 2 H2O in the periplasm. Ferroxidase (EC 1.16.3.1), encoded by k141_2161_45 or k141_523_18.
- ATP [cytosol] + Iron (Fe3+) [periplasm] + H2O [cytosol] => ADP [cytosol] + Iron (Fe3+) [cytosol] + H+ [cytosol] + Phosphate [cytosol]. Iron (III) transport via ABC system (periplasm to cytoplasm) (EC 3.6.3.30), encoded by k141_2810_144 or k141_786_150 or (k141_523_70 and k141_786_150).
- 4 Cu+ + 4 H+ + O2 => 4 Copper + 2 H2O in the periplasm. Cuprous Oxidase (Cu+1) (EC 1.16.3), encoded by k141_523_18.
- Copper [periplasm] => Copper [cytosol]. Copper transport in via permease (no H+), encoded by k141_2889_75.
- ATP [cytosol] + Copper [cytosol] + H2O [cytosol] => ADP [cytosol] + Copper [periplasm] + H+ [cytosol] + Phosphate [cytosol]. Copper (Cu+2) ABC transporter (periplasm) (EC 3.6.3.4), encoded by k141_1012_14 or k141_2953_17.
- Hydrogen cyanide + Thiosulfate => H+ + Sulfite + Thiocyanate in the periplasm. Cyanide sulfurtransferase (periplasmic) (EC 2.8.1.1), encoded by k141_2810_143 or k141_316_28.
- 2-3-dihydroxybenzoylserine trimer-Fe-III [extracellular space] + H+ [periplasm] => 2-3-dihydroxybenzoylserine trimer-Fe-III [periplasm] + H+ [cytosol]. 23dhbsz3  Fe III import, encoded by (k141_2403_92 and k141_2541_72 and k141_2889_39 and k141_2889_40) or (k141_2541_72 and k141_2889_39 and k141_2889_40 and k141_3216_27).
- ATP [cytosol] + 2-3-dihydroxybenzoylserine trimer-Fe-III [periplasm] + H2O [cytosol] => ADP [cytosol] + 2-3-dihydroxybenzoylserine trimer-Fe-III [cytosol] + H+ [cytosol] + Phosphate [cytosol]. 23dhbsz3 Fe III transport via ABC system periplasm, encoded by k141_3216_32 and k141_3216_33 and k141_3216_34 and k141_3216_36.
- 2 2-3-dihydroxybenzoylserine trimer-Fe-III + NADPH => 2 2-3-dihydroxybenzoylserine trimer + 2 Fe2+ + 3 H+ + NADP+ in the cytosol. Fe(III)-(2,3-dihydroxybenzoylserine)3 reductase via NADPH, encoded by k141_2889_103.
- 2-3-dihydroxybenzoylserine trimer + H2O => 2-3-dihydroxybenzoylserine dimer + 2,3-dihydroxybenzoylserine + H+ in the cytosol. 23DHBS polymer hydrolase, encoded by k141_3216_28.
- 2-3-dihydroxybenzoylserine dimer + H2O => 2 2,3-dihydroxybenzoylserine + H+ in the cytosol. 23DHBS polymer hydrolase, encoded by k141_3216_28.
- FADH2 + 2 2-3-dihydroxybenzoylserine trimer-Fe-III => 2 2-3-dihydroxybenzoylserine trimer + FAD + 2 Fe2+ + 4 H+ in the cytosol. Fe3dhbzs3 Fe III reduction and offloading, encoded by k141_3216_28.
- 2 2-3-dihydroxybenzoylserine trimer-Fe-III + Reduced FMN => 2 2-3-dihydroxybenzoylserine trimer + 2 Fe2+ + FMN C17H19N4O9P + 4 H+ in the cytosol. Fe3dhbzs3 Fe III reduction and offloading, encoded by k141_3216_28.
- 2 2-3-dihydroxybenzoylserine trimer-Fe-III + Reduced riboflavin => 2 2-3-dihydroxybenzoylserine trimer + 2 Fe2+ + 4 H+ + Riboflavin C17H20N4O6 in the cytosol. Fe3dhbzs3 Fe III reduction and offloading, encoded by k141_3216_28.
- Reduced FMN + Isethionic acid + O2 => FMN C17H19N4O9P + Glycolaldehyde + H2O + H+ + Sulfite in the cytosol. FMNH2-dependent monooxygenase (EC 1.14.14.5), encoded by k141_434_94.
- Reduced FMN + Methanesulfonate + O2 => Formaldehyde + FMN C17H19N4O9P + H2O + H+ + Sulfite in the cytosol. FMNH2-dependent monooxygenase (methanesulfonate) (EC 1.14.14.34, 1.14.14.5), encoded by k141_434_94.
- Ethanesulfonate + Reduced FMN + O2 => Acetaldehyde + FMN C17H19N4O9P + H2O + H+ + Sulfite in the cytosol. FMNH2-dependent monooxygenase (ethanesulfonate), encoded by k141_434_94.
- Butanesulfonate + Reduced FMN + O2 => Butanal + FMN C17H19N4O9P + H2O + H+ + Sulfite in the cytosol. FMNH2-dependent monooxygenase (butanesulfonate) (EC 1.14.14.5), encoded by k141_434_94.
- Reduced FMN + O2 + Sulfoacetate => FMN C17H19N4O9P + Glyoxylate + H2O + H+ + Sulfite in the cytosol. FMNH2-dependent monooxygenase (sulfoacetate), encoded by k141_434_94.
- 2 Fe(III)dicitrate + NADPH => 4 Citrate + 2 Fe2+ + H+ + NADP+ in the cytosol. Ferric-dicitrate reductase via nadph, encoded by k141_2889_103.
- ATP [cytosol] + Fe(III)dicitrate [periplasm] + H2O [cytosol] => ADP [cytosol] + 2 Citrate [cytosol] + Iron (Fe3+) [cytosol] + H+ [cytosol] + Phosphate [cytosol]. Iron transport from ferric-dicitrate via ABC system (periplasm), encoded by k141_2153_12 or (k141_1953_14 and k141_3216_32) or (k141_1953_13 and k141_1953_18 and k141_2541_17) or (k141_2153_12 and k141_2153_13 and k141_2153_14).
- ATP [cytosol] + Ferric 2,3-dihydroxybenzoylserine [periplasm] + H2O [cytosol] => ADP [cytosol] + Ferric 2,3-dihydroxybenzoylserine [cytosol] + H+ [cytosol] + Phosphate [cytosol]. Ferric 2,3-dihydroxybenzoylserine transport via ABC system (periplasm), encoded by k141_3216_32 and k141_3216_33 and k141_3216_34 and k141_3216_36.
- Ferric 2,3-dihydroxybenzoylserine => 2,3-dihydroxybenzoylserine + Iron (Fe3+) in the cytosol. Release of Fe(III) from ferric 2,3-dihydroxybenzoylserine, no gene assigned.
- ATP [cytosol] + Fe(III)hydroxamate [periplasm] + H2O [cytosol] => ADP [cytosol] + Fe(III)hydroxamate [cytosol] + H+ [cytosol] + Phosphate [cytosol]. Ferric-dicitrate transport via ABC system (periplasm), encoded by k141_2153_12 and k141_2153_13 and k141_2153_14.
- 2 Fe(III)hydroxamate + Reduced riboflavin => 2 Fe2+ + 2 Fe(III)hydoxamate, unloaded + 2 H+ + Riboflavin C17H20N4O6 in the cytosol. Fe(III)hydroxamate reductase, no gene assigned.
- Fe(III)hydoxamate, unloaded [cytosol] + H+ [periplasm] => Fe(III)hydoxamate, unloaded [periplasm] + H+ [cytosol]. Fe(III)hydroxamate unloaded secretion, no gene assigned.
- Fe(III)hydoxamate, unloaded [periplasm] + H+ [periplasm] => Fe(III)hydoxamate, unloaded [extracellular space] + H+ [cytosol]. Fe(III)hydroxamate unloaded secretion (extracellular), no gene assigned.
- ATP [cytosol] + Fe-enterobactin [periplasm] + H2O [cytosol] => ADP [cytosol] + Fe-enterobactin [cytosol] + H+ [cytosol] + Phosphate [cytosol]. Fe-enterobactin transport via ABC system (periplasm) (EC 3.6.3.34), encoded by k141_3216_32 and k141_3216_33 and k141_3216_34 and k141_3216_36.
- Fe-enterobactin + 3 H2O => 3 2,3-dihydroxybenzoylserine + Iron (Fe3+) + 2 H+ in the cytosol. Enterochelin Esterase (Fe containing), encoded by k141_3216_28.
- Fe-enterobactin + H2O + H+ => 2-3-dihydroxybenzoylserine trimer-Fe-III in the cytosol. Enterochelin Esterase (Fe containing), encoded by k141_3216_28.
- FADH2 + 2 Fe-enterobactin => 2 Enterochelin + FAD + 2 Fe2+ + 2 H+ in the cytosol. Fe-enterobactin reduction (Fe(III)-unloading), encoded by k141_3216_28.
- Enterochelin + 3 H2O => 3 2,3-dihydroxybenzoylserine + 2 H+ in the cytosol. Enterochelin Esterase (EC 3.1.1), encoded by k141_3216_28.
- Enterochelin + H2O => 2-3-dihydroxybenzoylserine trimer in the cytosol. Enterobactin hydrolase, encoded by k141_3216_28.
- 2 Fe-enterobactin + Reduced FMN => 2 Enterochelin + 2 Fe2+ + FMN C17H19N4O9P + 2 H+ in the cytosol. Fe-enterobactin reduction (Fe(III)-unloading), encoded by k141_3216_28.
- 2 Fe-enterobactin + Reduced riboflavin => 2 Enterochelin + 2 Fe2+ + 2 H+ + Riboflavin C17H20N4O6 in the cytosol. Fe-enterobactin reduction (Fe(III)-unloading), encoded by k141_3216_28.
- 2 Fe-enterobactin + NADPH => 2 Enterochelin + 2 Fe2+ + H+ + NADP+ in the cytosol. Fe-enterobactin reduction via nadph, encoded by k141_2889_103.
- Enterochelin [periplasm] + H+ [periplasm] => Enterochelin [extracellular space] + H+ [cytosol]. Enterochelin transport (secretion periplasm), encoded by k141_2889_71.
- ATP [cytosol] + Generic ferrioxamine-Fe-III [periplasm] + H2O [cytosol] => ADP [cytosol] + Generic ferrioxamine-Fe-III [cytosol] + H+ [cytosol] + Phosphate [cytosol]. Ferroxamine transport via ABC system (periplasm), encoded by k141_2153_12 or (k141_1953_13 and k141_1953_18 and k141_2541_17) or (k141_2153_12 and k141_2153_13 and k141_2153_14).
- FADH2 + 2 Generic ferrioxamine-Fe-III => FAD + 2 Fe2+ + 2 Ferroxamine minus Fe(3) + 2 H+ in the cytosol. Ferroxamine reductase, encoded by k141_1500_198 or k141_1797_78.
- Ferroxamine minus Fe(3) [cytosol] + H+ [periplasm] => Ferroxamine minus Fe(3) [periplasm] + H+ [cytosol]. Ferroxamine (minus Fe3) secretion (to periplasm), no gene assigned.
- Ferroxamine minus Fe(3) [periplasm] + H+ [periplasm] => Ferroxamine minus Fe(3) [extracellular space] + H+ [cytosol]. Ferroxamine (minus Fe3) secretion (to extracellular), no gene assigned.
- 2 Generic ferrioxamine-Fe-III + Reduced FMN => 2 Fe2+ + 2 Ferroxamine minus Fe(3) + FMN C17H19N4O9P + 2 H+ in the cytosol. Ferroxamine reductase, encoded by k141_1500_198 or k141_1797_78.
- 2 Generic ferrioxamine-Fe-III + Reduced riboflavin => 2 Fe2+ + 2 Ferroxamine minus Fe(3) + 2 H+ + Riboflavin C17H20N4O6 in the cytosol. Ferroxamine reductase, encoded by k141_1500_198 or k141_1797_78.
- ATP [cytosol] + H2O [cytosol] + Mercury charged 2 [cytosol] => ADP [cytosol] + H+ [cytosol] + Mercury charged 2 [periplasm] + Phosphate [cytosol]. Mercury (Hg+2) ABC transporter (periplasm), encoded by k141_1012_14.
- H+ [periplasm] + Mercury charged 2 [cytosol] => H+ [cytosol] + Mercury charged 2 [periplasm]. Mercury (Hg+2) transport out via proton antiport (periplasm), encoded by k141_2177_66.
- Magnesium [periplasm] => Magnesium [cytosol]. Magnesium (+2) transport in via diffusion, encoded by k141_1797_47 or k141_316_6.
- ATP [cytosol] + H2O [cytosol] + Magnesium [periplasm] => ADP [cytosol] + H+ [cytosol] + Magnesium [cytosol] + Phosphate [cytosol]. Magnesium (Mg+2) ABC transporter (ubtake, periplasm) (EC 3.6.3.2), encoded by k141_1500_106 or (k141_1953_12 and k141_646_1).
- ATP [cytosol] + H2O [cytosol] + Molybdate [periplasm] => ADP [cytosol] + H+ [cytosol] + Molybdate [cytosol] + Phosphate [cytosol]. Molybdate transport via ABC system (periplasm) (EC 3.6.3.29), encoded by k141_2212_218 or (k141_2212_217 and k141_2212_218) or (k141_2212_217 and k141_2212_218 and k141_2212_219) or (k141_786_150 and k141_786_151 and k141_786_152) or (k141_2177_69 and k141_786_150 and k141_786_151 and k141_786_152) or (k141_786_150 and k141_786_151 and k141_786_152 and k141_786_153).
- Nitrous oxide [periplasm] <=> Nitrous oxide [cytosol]. Nitrious oxide transport (diffusion), spontaneous (no gene).
- 3 H+ [periplasm] + 2 Sodium [cytosol] => 3 H+ [cytosol] + 2 Sodium [periplasm]. Sodium proton antiporter (H:NA is 1.5) (periplasm), encoded by k141_2460_12.
- 2 H+ [periplasm] + Sodium [cytosol] => 2 H+ [cytosol] + Sodium [periplasm]. Sodium proton antiporter (H:NA is 2) (periplasm), encoded by k141_523_120.
- H+ [periplasm] + Sodium [cytosol] => H+ [cytosol] + Sodium [periplasm]. Sodium transport out via proton antiport (cytoplasm to periplasm), encoded by k141_1012_134 or k141_2212_134 or k141_2541_38 or k141_2541_8 or k141_2953_22.
- Ammonium [periplasm] <=> Ammonium [cytosol]. Ammonia reversible transport (periplasm), encoded by k141_2953_48 (can also be spontaneous).
- Nitric oxide [periplasm] <=> Nitric oxide [cytosol]. NO transport (diffusion), spontaneous (no gene).
- O2 [periplasm] <=> O2 [cytosol]. O2 transport via diffusion (periplasm), spontaneous (no gene).
- H+ [periplasm] + Phosphate [periplasm] => H+ [cytosol] + Phosphate [cytosol]. Phosphate reversible transport via symport (periplasm), encoded by k141_1953_37 or k141_2889_23 or k141_3684_1.
- Phosphate [cytosol] => Phosphate [periplasm]. Phosphate export via facillated diffusion (periplasm), encoded by k141_2234_127.
- ATP [cytosol] + H2O [cytosol] + Phosphate [periplasm] => ADP [cytosol] + H+ [cytosol] + 2 Phosphate [cytosol]. Phosphate transport via ABC system (uptake, periplasm) (EC 3.6.3.27), encoded by (k141_1161_1 and k141_1161_2 and k141_555_1) or (k141_1161_1 and k141_1690_65 and k141_1690_66 and k141_1690_67) or (k141_1690_64 and k141_1690_65 and k141_1690_66 and k141_1690_67).
- H+ [periplasm] + Salmochelin-S2-Fe-III [extracellular space] => H+ [cytosol] + Salmochelin-S2-Fe-III [periplasm]. Salmochelin s2 Fe III import, encoded by k141_3216_27.
- ATP [cytosol] + H2O [cytosol] + Salmochelin-S2-Fe-III [periplasm] => ADP [cytosol] + H+ [cytosol] + Phosphate [cytosol] + Salmochelin-S2-Fe-III [cytosol]. Salmochelin s2 Fe III transport via ABC system periplasm, encoded by k141_3216_32 and k141_3216_33 and k141_3216_34 and k141_3216_36.
- FADH2 + 2 Salmochelin-S2-Fe-III => FAD + 2 Fe2+ + 4 H+ + 2 Salmochelin-S2 in the cytosol. Salmochelin s2 Fe III reduction and offloading, no gene assigned.
- H2O + Salmochelin-S2 => Salmochelin-S1 + Salmochelin-SX in the cytosol. Salmochelin s2 hydrolase, no gene assigned.
- H2O + Salmochelin-S1 => 2,3-dihydroxybenzoylserine + Salmochelin-SX + H+ in the cytosol. Salmochelin s1 hydrolase, no gene assigned.
- ATP [cytosol] + H2O [cytosol] + Salmochelin-S4-Fe-III [periplasm] => ADP [cytosol] + H+ [cytosol] + Phosphate [cytosol] + Salmochelin-S4-Fe-III [cytosol]. Salmochelin S4 Fe III transport via ABC system periplasm, encoded by k141_3216_32 and k141_3216_33 and k141_3216_34 and k141_3216_36.
- FADH2 + 2 Salmochelin-S4-Fe-III => FAD + 2 Fe2+ + 4 H+ + 2 Salmochelin-S4 in the cytosol. Salmochelin S4 Fe III reduction Fe III unloading, no gene assigned.
- H+ [periplasm] + Salmochelin-S4 [periplasm] => H+ [cytosol] + Salmochelin-S4 [extracellular space]. Salmochelin S4 transport secretion periplasm, no gene assigned.
- Selenite [extracellular space] <=> Selenite [cytosol]. Selenite transport via diffusion, cytosol, no gene assigned.
- ATP [cytosol] + H2O [cytosol] + Selenate [periplasm] => ADP [cytosol] + H+ [cytosol] + Phosphate [cytosol] + Selenate [cytosol]. Selenatenate transport via ABC system (periplasm), encoded by (k141_1712_114 and k141_1712_115 and k141_1712_116) or (k141_2177_69 and k141_786_150 and k141_786_152) or (k141_434_93 and k141_434_95 and k141_434_96) or (k141_2177_69 and k141_786_150 and k141_786_151 and k141_786_152) or (k141_786_150 and k141_786_151 and k141_786_152 and k141_786_153).
- Menaquinol 8 + Selenate => H2O + Menaquinone 8 + Selenite in the cytosol. Selenate reductase, encoded by k141_2203_45 or (k141_2287_128 and k141_2287_129) or (k141_2287_128 and k141_2287_129 and k141_2287_130 and k141_2287_131).
- 2 H+ [periplasm] + Selenate [periplasm] => 2 H+ [cytosol] + Selenate [cytosol]. Selenate transport via proton symport (periplasm), encoded by k141_786_150 and k141_786_151 and k141_786_152 and k141_786_153.
- ATP [cytosol] + H2O [cytosol] + Selenite [periplasm] => ADP [cytosol] + H+ [cytosol] + Phosphate [cytosol] + Selenite [cytosol]. Selenite ABC transporter (periplasm), encoded by (k141_2177_69 and k141_786_150 and k141_786_151 and k141_786_152) or (k141_786_150 and k141_786_151 and k141_786_152 and k141_786_153).
- H+ [periplasm] + Selenite [periplasm] => H+ [cytosol] + Selenite [cytosol]. Selenite transport via proton symport (periplasm), encoded by k141_786_150 and k141_786_151 and k141_786_152 and k141_786_153.
- H+ [periplasm] + Sulfate [periplasm] => H+ [cytosol] + Sulfate [cytosol]. Sulfate transport in via proton symport (periplasm to cytoplasm), encoded by k141_2541_28 or k141_786_142.
- ATP [cytosol] + H2O [cytosol] + Sulfate [periplasm] => ADP [cytosol] + H+ [cytosol] + Phosphate [cytosol] + Sulfate [cytosol]. Sulfate transport via ABC system (periplasm) (EC 3.6.3.25), encoded by (k141_2212_217 and k141_2212_218 and k141_2212_219) or (k141_786_150 and k141_786_151 and k141_786_152) or (k141_2177_69 and k141_786_150 and k141_786_151 and k141_786_152) or (k141_786_150 and k141_786_151 and k141_786_152 and k141_786_153).
- ATP [cytosol] + H2O [cytosol] + Thiosulfate [periplasm] => ADP [cytosol] + H+ [cytosol] + Phosphate [cytosol] + Thiosulfate [cytosol]. Thiosulfate transport via ABC system (periplasm) (EC 3.6.3.25), encoded by (k141_786_150 and k141_786_151 and k141_786_152) or (k141_2177_69 and k141_786_150 and k141_786_151 and k141_786_152) or (k141_786_150 and k141_786_151 and k141_786_152 and k141_786_153).
- ATP [cytosol] + Cadmium [cytosol] + H2O [cytosol] => ADP [cytosol] + Cadmium [periplasm] + H+ [cytosol] + Phosphate [cytosol]. Cadmium (Cd+2) ABC transporter (periplasm) (EC 3.6.3.3, 3.6.3.46), encoded by k141_1012_14.
- Cadmium [periplasm] => Cadmium [cytosol]. Cadmium (+2) transport in via permease (no H+), encoded by k141_2889_75.
- Cadmium [cytosol] + H+ [periplasm] => Cadmium [periplasm] + H+ [cytosol]. Cadmium (Cd+2) transport out via proton antiport (periplasm), encoded by k141_2177_66 or k141_3145_3.
- 2 Chloride [cytosol] + H+ [periplasm] => 2 Chloride [periplasm] + H+ [cytosol]. Chloride transport out via proton antiport (2:1) (periplasm), encoded by k141_2153_16 or k141_2287_126.
- Chloride [periplasm] => Chloride [cytosol]. Chloride ion transport in via diffusion (periplasm), encoded by k141_2287_126.
- ATP [cytosol] + Co2+ [cytosol] + H2O [cytosol] => ADP [cytosol] + Co2+ [periplasm] + H+ [cytosol] + Phosphate [cytosol]. Cobalt (Co+2) ABC transporter (periplasm), encoded by k141_1012_14 or (k141_1173_2 and k141_2008_1 and k141_3074_30).
- Co2+ [periplasm] => Co2+ [cytosol]. Cobalt transport in via permease (no H+), encoded by k141_1797_47 or k141_2889_75 or k141_316_6.
- Co2+ [cytosol] + H+ [periplasm] => Co2+ [periplasm] + H+ [cytosol]. Cobalt (Co+2) transport out via proton antiport (periplasm), encoded by k141_2177_66 or k141_3145_3.
- ATP [cytosol] + Co2+ [periplasm] + H2O [cytosol] => ADP [cytosol] + Co2+ [cytosol] + H+ [cytosol] + Phosphate [cytosol]. Cobalt II transport via ABC system periplasm I, encoded by k141_2403_136 or (k141_1173_2 and k141_2008_1 and k141_3074_30).
- ATP [cytosol] + H2O [cytosol] + Potassium [periplasm] => ADP [cytosol] + H+ [cytosol] + Potassium [cytosol] + Phosphate [cytosol]. Potassium ABC transporter (periplasm) (EC 3.6.3.10, 3.6.3.12), encoded by (k141_3216_118 and k141_3216_119 and k141_3216_120) or (k141_1505_1 and k141_3216_117 and k141_3216_118 and k141_3216_119).
- H+ [periplasm] + Potassium [cytosol] => H+ [cytosol] + Potassium [periplasm]. Potassium transport out via proton antiport (periplasm), encoded by k141_1012_134 or k141_2212_134 or k141_2541_38 or k141_2541_8 or k141_2953_22 or k141_523_89 or k141_786_26.
- H+ [periplasm] + Potassium [periplasm] => H+ [cytosol] + Potassium [cytosol]. Potassium transport in via proton symport (periplasm), encoded by k141_1690_86 or k141_2161_11 or k141_2541_70 or (k141_1797_83 and k141_2161_11) or (k141_2161_11 and k141_3076_2) or (k141_2161_11 and k141_316_45) or (k141_1797_83 and k141_2161_11 and k141_316_45).
- H+ [periplasm] + Manganese [cytosol] => H+ [cytosol] + Manganese [periplasm]. Manganese (Mn+2) transport out via proton antiport (periplasm), encoded by k141_2177_66 or k141_3145_3.
- Manganese [periplasm] => Manganese [cytosol]. Manganese transport in via permease (no H+), encoded by k141_2889_75.
- ATP [cytosol] + H2O [cytosol] + Manganese [periplasm] => ADP [cytosol] + H+ [cytosol] + Manganese [cytosol] + Phosphate [cytosol]. Manganese Mn2 transport via ABC system periplasm (EC 3.6.3.35), encoded by k141_2810_40 or (k141_2810_39 and k141_487_6) or (k141_487_5 and k141_487_6 and k141_487_7) or (k141_487_4 and k141_487_5 and k141_487_6 and k141_487_7).
- ATP [cytosol] + H2O [cytosol] + Nickel [cytosol] => ADP [cytosol] + H+ [cytosol] + Nickel [periplasm] + Phosphate [cytosol]. Nickle (Ni+2) ABC transporter (periplasm) (EC 3.6.3.24), encoded by k141_1012_14 or k141_1012_3 or k141_1012_4.
- Nickel [periplasm] => Nickel [cytosol]. Nickel (+2) transport in via permease (no H+), encoded by k141_1797_47 or k141_316_6.
- H+ [periplasm] + Nickel [cytosol] => H+ [cytosol] + Nickel [periplasm]. Nickle (Ni+2) transport out via proton antiport (periplasm), encoded by k141_2177_66 or k141_3145_3.
- ATP [cytosol] + H2O [cytosol] + Nickel [periplasm] => ADP [cytosol] + H+ [cytosol] + Nickel [cytosol] + Phosphate [cytosol]. Nickel transport via ABC system (uptake, periplasm) (EC 3.6.3.24), encoded by k141_1012_7 or k141_1500_106 or (k141_1173_2 and k141_2008_1 and k141_3074_30) or (k141_1012_3 and k141_1012_4 and k141_1012_5 and k141_1012_6 and k141_1012_7).
- H+ [periplasm] + Nitrite [periplasm] => H+ [cytosol] + Nitrite [cytosol]. Nitrite transport in via proton symport, reversible (periplasm), encoded by k141_1012_117 or k141_2541_46 or k141_415_14 or k141_786_96.
- Nitrite [cytosol] + Nitrate [periplasm] => Nitrite [periplasm] + Nitrate [cytosol]. Nitrate transport in via nitrite antiport (periplasm), encoded by k141_2541_46 or k141_415_14.
- ATP [cytosol] + H2O [cytosol] + Zinc [cytosol] => ADP [cytosol] + H+ [cytosol] + Phosphate [cytosol] + Zinc [periplasm]. Zinc (Zn+2) ABC transporter, efflux (periplasm) (EC 3.6.3.5), encoded by k141_1012_14.
- Zinc [periplasm] => Zinc [cytosol]. Zinc transport in via permease (no H+), encoded by k141_2889_75.
- H+ [periplasm] + Zinc [cytosol] => H+ [cytosol] + Zinc [periplasm]. Zinc (Zn+2) transport out via proton antiport (periplasm), encoded by k141_2177_66 or k141_3145_3.
- ATP [cytosol] + H2O [cytosol] + Zinc [periplasm] => ADP [cytosol] + H+ [cytosol] + Phosphate [cytosol] + Zinc [cytosol]. Zinc (Zn+2) transport via ABC system (periplasm) (EC 3.6.3.5), encoded by k141_2810_40 or (k141_2810_39 and k141_2810_41) or (k141_2810_39 and k141_487_6) or (k141_2810_39 and k141_2810_40 and k141_2810_41).

Genes: k141_786_216, k141_1037_15, k141_1953_26, k141_2541_38, k141_2889_224, k141_383_2, k141_1012_14, k141_2177_66, k141_3145_3, k141_2889_75, k141_2153_16, k141_2287_126, k141_1173_2, k141_2008_1, k141_3074_30, k141_1797_47, k141_316_6, k141_523_18, k141_2953_17, k141_2810_143, k141_316_28, k141_2403_136, k141_3216_32, k141_3216_33, k141_3216_34, k141_3216_36, k141_2403_92, k141_2541_72, k141_2889_39, k141_2889_40, k141_3216_27, k141_3216_28, k141_434_94, k141_1012_81, k141_487_4, k141_487_5, k141_487_6, k141_487_7, k141_786_127, k141_2889_103, k141_2153_12, k141_1953_14, k141_1953_13, k141_1953_18, k141_2541_17, k141_2153_13, k141_2153_14, k141_2810_144, k141_786_150, k141_523_70, k141_2889_71, k141_1500_198, k141_1797_78, k141_2161_45, k141_3216_118, k141_3216_119, k141_3216_120, k141_1505_1, k141_3216_117, k141_1690_86, k141_2161_11, k141_2541_70, k141_1797_83, k141_3076_2, k141_316_45, k141_1012_134, k141_2212_134, k141_2541_8, k141_2953_22, k141_523_89, k141_786_26, k141_1500_106, k141_1953_12, k141_646_1, k141_2810_40, k141_2810_39, k141_2212_218, k141_2212_217, k141_2212_219, k141_786_151, k141_786_152, k141_2177_69, k141_786_153, k141_2460_12, k141_523_120, k141_2953_48, k141_1012_3, k141_1012_4, k141_1012_7, k141_1012_5, k141_1012_6, k141_1012_117, k141_2541_46, k141_415_14, k141_786_96, k141_1953_37, k141_2889_23, k141_3684_1, k141_2234_127, k141_1161_1, k141_1161_2, k141_555_1, k141_1690_65, k141_1690_66, k141_1690_67, k141_1690_64, k141_2203_45, k141_2287_128, k141_2287_129, k141_2287_130, k141_2287_131, k141_1712_114, k141_1712_115, k141_1712_116, k141_434_93, k141_434_95, k141_434_96, k141_2541_28, k141_786_142, k141_2810_41